Organism: Saccharomyces cerevisiae
Category: Metabolite Pathway / Metabolic

Summary:
The biosynthesis of cardiolipin (CL) begins in the endoplasmic reticulum. Glycerone phosphate interacts with an NADPH resulting in the release of NADP and glycerol 3-phosphate. Glycerol 3-phosphate reacts with glycerol-3-phosphate O-acyltransferase resulting in the release of 1-acyl-sn-glycerol 3-phosphate (lysophosphatidic acid or LysoPA). The resulting compound reacts with an acyl-CoA via lysophosphatidate acyltransferase, resulting in the release of a phosphatidic acid (PA or 1,2-diacyl-sn-glycerol 3-phosphate). Phosphatidic acid is transported to the mitochondrial outer membrane. Once in, it gets transported into the mitochondrial inner membrane. The phosphatidic acid reacts with cytidine triphosphate through a phosphatidate cytidyltransferase resulting in the release of a CDP-diacylglycerol (CDP-DG). The resulting compound reacts with a glycerol 3-phosphate through a CDP-diacylglycerol-glycerol-3-phosphate 3-phosphatidyltransferase resulting in the release of cytidine monophosphate and phosphatidylglycerophosphate (PGP). PGP reacts with phosphatidylglycerophosphatase GEP4 resulting in the release of phosphatidylglycerol (PG). PG reacts with a CDP-DG through a cardiolipin synthase resulting in the release of CL and cytidine monophosphate. Cardiolipin remodelling begins with the removal of an acyl chain to form 1-monolysocardiolipin (1-MLCL) via the lipase Cld1p. This is followed by the enzyme Taz1p transferring an acyl chain from a phospholipid (e.g. phosphatidylcholine) to reform cardiolipin.

Reactions and transport:
1. Hydrogen Ion + Glycerone phosphate + NADPH => NADP + Glycerol 3-phosphate
2. (2E)-Hexadecenoyl-CoA + Glycerol 3-phosphate => Coenzyme A + 1-palmitoylglycerol 3-phosphate; catalyst: Glycerol-3-phosphate O-acyltransferase (GPT2, SCT1)
3. Palmityl-CoA + 1-palmitoylglycerol 3-phosphate => Coenzyme A + PA(12:0/15:1(11Z)); catalyst: oleoyl-CoA: lysophosphatidate acyltransferase (LOA1, ALE1, TGL4, SLC1, TGL5)
4. Transport: PA(12:0/15:1(11Z)) [Mitochondrial Outer Membrane] => PA(12:0/15:1(11Z)) [Inner Membrane]; transporter: Ups1/Mdm35p heterodimer (UPS1, MDM35)
5. Transport: PA(12:0/15:1(11Z)) [Endoplasmic Reticulum] => PA(12:0/15:1(11Z)) [Mitochondrial Outer Membrane]; transporter: ERMES COMPLEX (MMM1, MDM12, MDM10, MDM34)
6. Cytidine triphosphate + Hydrogen Ion + PA(12:0/15:1(11Z)) => CDP-DG(12:0/15:1(11Z)) + Pyrophosphate; catalyst: Phosphatidate cytidylyltransferase (CDS1, TAM41); EC 2.7.7.41
7. CDP-DG(12:0/15:1(11Z)) + Glycerol 3-phosphate => Cytidine monophosphate + PGP(16:0/16:0) + Hydrogen Ion; catalyst: CDP-diacylglycerol--glycerol-3-phosphate 3-phosphatidyltransferase (PGS1); EC 2.7.8.5
8. Water + PGP(16:0/16:0) => PG(16:0/16:0) + Phosphate; catalyst: Phosphatidylglycerophosphatase GEP4, mitochondrial (GEP4); EC 3.1.3.27
9. PG(16:0/16:0) + CDP-DG(15:1(9Z)/20:1(11Z)) => Cytidine monophosphate + CL(12:0/15:1(11Z)/15:1(9Z)/20:1(11Z)) + Hydrogen Ion; catalyst: Cardiolipin synthase (CMP-forming) (CRD1); EC 2.7.8.41
10. CL(12:0/15:1(11Z)/15:1(9Z)/20:1(11Z)) => CL(12:0/15:1(11Z)/15:1(9Z)/20:1(11Z)) (the change is not specified)
11. CL(12:0/15:1(11Z)/15:1(9Z)/20:1(11Z)) => 1-MLCL(0:0/16:0/16:0/16:0); catalyst: lipase Cldp1 (CENPK1137D_3078)
12. 1-MLCL(0:0/16:0/16:0/16:0) => 2-MLCL(16:0/16:0/16:0/0:0)
13. 2-MLCL(16:0/16:0/16:0/0:0) => 2-MLCL(16:0/16:0/16:0/0:0) (the change is not specified)
14. 2-MLCL(16:0/16:0/16:0/0:0) => CL(12:0/15:1(11Z)/15:1(9Z)/20:1(11Z)); catalyst: transacylase Taz1p (CENPK1137D_1833)

Proteins:
Glycerol-3-phosphate O-acyltransferase 2 (GPT2, P36148); Glycerol-3-phosphate O-acyltransferase 1 (SCT1, P32784); acyl-CoA:lyso-phospholipid acyltransferase (ALE1, Q08548); Probable 1-acyl-sn-glycerol-3-phosphate acyltransferase (SLC1, P33333); Lipase 4 (TGL4, P36165); Lysophosphatidic acid:oleoyl-CoA acyltransferase 1 (LOA1, Q06508); Lipase 5 (TGL5, Q12043); CDP-diacylglycerol--glycerol-3-phosphate 3-phosphatidyltransferase (PGS1, P25578); Phosphatidate cytidylyltransferase, mitochondrial (TAM41, P53230); Phosphatidylglycerophosphatase GEP4, mitochondrial (GEP4, P38812); Protein UPS1, mitochondrial (UPS1, Q05776); Mitochondrial distribution and morphology protein 34 (MDM34, P53083); Phosphatidate cytidylyltransferase (CDS1, P38221); Mitochondrial distribution and morphology protein 35 (MDM35, O60200); Maintenance of mitochondrial morphology protein 1 (MMM1, P41800); Mitochondrial distribution and morphology protein 10 (MDM10, P18409); Mitochondrial distribution and morphology protein 12 (MDM12, Q92328); Cardiolipin synthase (CMP-forming) (CRD1, Q07560); lipase Cldp1 (CENPK1137D_3078, N1P9W4); transacylase Taz1p (CENPK1137D_1833, N1NWI7)

Metabolites:
(2E)-Hexadecenoyl-CoA; 1-MLCL(0:0/16:0/16:0/16:0); 1-palmitoylglycerol 3-phosphate; 2-MLCL(16:0/16:0/16:0/0:0); CDP-DG(12:0/15:1(11Z)); CDP-DG(15:1(9Z)/20:1(11Z)); CL(12:0/15:1(11Z)/15:1(9Z)/20:1(11Z)); Coenzyme A; Cytidine monophosphate; Cytidine triphosphate; Glycerol 3-phosphate; Glycerone phosphate; Hydrogen Ion; NADP; NADPH; PA(12:0/15:1(11Z)); PG(16:0/16:0); PGP(16:0/16:0); Palmityl-CoA; Phosphate; Pyrophosphate; Water

References:
PMID 8196651, PMID 7961476, PMID 15210723, PMID 7476212, PMID 8789261, PMID 9169874, PMID 11544256, PMID 8196765, PMID 24374639, PMID 7608137, PMID 1332308, PMID 8972579, PMID 8203164

Pathway: Cardiolipin Biosynthesis CL(12:0/15:1(11Z)/15:1(9Z)/20:1(11Z)) (SMP0006157, PW006955)